One subsystem of C_perfringens_S107 (behzadk/ParaGEM), a genome-scale metabolic model of an organism or community that the file does not name: 7 reactions and 10 genes.
The model file names no subsystems; reactions are grouped by the subsystem or pathway that their identifiers have in BiGG, VMH, KEGG or MetaCyc, so a group may be only a fragment of its pathway.

- NADP+ + D-Serine <=> 2-Aminomalonate semialdehyde + H+ + NADPH in the cytosol. D-serine dehydrogenase, encoded by ABG84491_1.
- NADP+ + L-Serine <=> 2-Aminomalonate semialdehyde + H+ + NADPH in the cytosol. L-serine dehydrogenase (EC 1.1.1.276), encoded by ABG84491_1.
- 3-Phospho-D-glycerate + NAD+ => 3-Phosphohydroxypyruvate + H+ + NADH in the cytosol. Phosphoglycerate dehydrogenase (EC 1.1.1.95), encoded by ABG83555_1.
- 3-Phosphohydroxypyruvate + L-Glutamate => 2-Oxoglutarate + O-Phospho-L-serine in the cytosol. Phosphoserine transaminase (EC 2.6.1.52), encoded by ABG82776_1.
- H2O + O-Phospho-L-serine => Phosphate + L-Serine in the cytosol. Phosphoserine phosphatase (L-serine) (EC 3.1.3.3), encoded by ABG83025_1 or ABG83554_1 or ABG84688_1.
- L-Serine + 5,6,7,8-Tetrahydrofolate <=> Glycine + H2O + 5,10-Methylenetetrahydrofolate in the cytosol. Glycine hydroxymethyltransferase, reversible (EC 2.1.2.1), encoded by ABG83577_1.
- L-Serine => Ammonium + Pyruvate in the cytosol. L-serine deaminase (EC 4.3.1.19), encoded by ABG83310_1 or (ABG83512_1 and ABG84290_1).

Genes: ABG84491_1, ABG83577_1, ABG83555_1, ABG82776_1, ABG83025_1, ABG83554_1, ABG84688_1, ABG83310_1, ABG83512_1, ABG84290_1

Subsystem: Glycine and Serine Metabolism